One subsystem of Nostoc-punctiforme (paromita98/RECONSTRUCTION-OF-GENOME-SCALE-METABOLIC-MODEL), a genome-scale metabolic model of Nostoc punctiforme: 8 reactions and 15 genes.

reaction | equation | compartment | EC | gene rule | PMID
Ferrocytochrome-c:oxygen oxidoreductase | 4 H+ + O2 + 4 Cytochrome c2+ => 2 H2O + 4 Cytochrome c3+ | cytosol | 1.9.3.1 | (NC_010628_1_2200826_2199153 or NC_010628_1_423077_424759 or NC_010628_1_4443462_4441804 or NC_010628_1_6835194_6836933) and (NC_010628_1_421932_422918 or NC_010628_1_6834041_6835123) and (NC_010628_1_4441576_4440992 or NC_010628_1_6837212_6837706) | -
NADH:ubiquinone oxidoreductase | H+ + NADH + Q => NAD + QH2 | cytosol | 1.6.5.9 | (NC_010628_1_1128334_1126964 or NC_010628_1_4643707_4644846 or NC_010628_1_5376221_5375019 or NC_010628_1_629918_628677 or NC_010628_1_7651240_7649744) and NC_010628_1_6940898_6939987 | -
fumarate reductase | Fumarate + Menaquinol 8 => Succinate + Menaquinone 8 | cytosol | 1.3.5.1 | NC_010628_1_3432224_3430503 | -
fumarate reductase complex (i.e. FRD, involved in anaerobic respiration, repressed in aerobic respiration) | Succinate + Ubiquinone-8 => Fumarate + Ubiquinol-8 | cytosol | 1.3.5.1 | NC_010628_1_3432224_3430503 | -
fumarate reductase | Fumarate + 2-Demethylmenaquinol 8 => Succinate + 2-Demethylmenaquinone 8 | cytosol | 1.3.5.1 | NC_010628_1_3432224_3430503 | -
Succinic dehydrogenase | Succinate + Ubiquinone-6 => Fumarate + Ubiquinol-6 | cytosol | 1.3.5.1 | NC_010628_1_3432224_3430503 | -
succinate dehydrogenase (menaquinol 7:0 proton) | Fumarate [cytosol] + mql7 [extracellular space] <=> Succinate [cytosol] + Menaquinone 7 [extracellular space] | several | 1.3.5.1 | NC_010628_1_3432224_3430503 | -
succinate dehydrogenase (methylmenaquinol 7: 0proton) | Fumarate [cytosol] + methymenaquinol 7 [extracellular space] => Succinate [cytosol] + methylmenaquinone 7 [extracellular space] | several | 1.3.5.1 | NC_010628_1_3432224_3430503 | -

Subsystem: aerobic respiration II (cytochrome c) (yeast)